Pathway: Nitrogen metabolism - Rhodococcus sp. WB1
KEGG pathway rhow00910
Organism: Rhodococcus sp. WB1 (Prokaryotes > Bacteria > Actinomycetota > Rhodococcus)
Projected from a reference pathway through KEGG orthologs, so not all of it need apply to this organism.
Class: Metabolism > Energy metabolism

The biological process of the nitrogen cycle is a complex interplay among different microorganisms catalyzing different reactions, where nitrogen is found in various oxidation states ranging from +5 in nitrate to -3 in ammonia. The core nitrogen cycle involves four reduction pathways and two oxidation pathways. Nitrogen fixation is the process of reducing atmospheric molecular nitrogen to ammonia, a biologically useful reduced form incorporated into amino acids and other vital compounds. The ability of fixing atmospheric nitrogen by the nitrogenase enzyme complex is present in restricted prokaryotes (diazotrophs). The other reduction pathways are assimilatory nitrate reduction and dissimilatory nitrate reduction both for conversion to ammonia, and denitrification. Denitrification is a respiration in which nitrate or nitrite is reduced as a terminal electron acceptor under low oxygen or anoxic conditions, producing gaseous nitrogen compounds (N2, NO and N2O) to the atmosphere. The two oxidation pathways are nitrification and anaerobic ammonium oxidation (anammox). Nitrification is the oxidation of ammonia (NH3) with oxygen into nitrite followed by the oxidation of nitrite into nitrate. The first step is performed by ammonia-oxidizing microorganisms (e.g., Nitrosomonas and Nitrosococcus) and the second step by nitrite-oxidizing microorganisms (e.g., Nitrobacter). Anammox is a biochemical process of oxidizing ammonium (NH4+) into dinitrogen gas (N2) using nitrite as an electron acceptor. It occurs in the anammoxosome, a membrane bound compartment inside the cytoplasm, of anammox bacteria (e.g., Planctomycetes).

Dissimilatory nitrate reduction, nitrate => ammonia (module M00530, complete in this genome):
1. Nitrate => Nitrite. Nitrite + Acceptor + H2O <=> Nitrate + Reduced acceptor (R00798, EC 1.7.99.-). Catalysed by nitrate reductase / nitrite oxidoreductase, alpha subunit: A4U64_12975; nitrate reductase / nitrite oxidoreductase, beta subunit: A4U64_12970; nitrate reductase gamma subunit: A4U64_12960. Alternatively: Nitrate + Hydroquinone <=> Nitrite + Quinone + H2O (R09497, EC 1.7.5.1). Catalysed by nitrate reductase / nitrite oxidoreductase, alpha subunit: A4U64_12975; nitrate reductase / nitrite oxidoreductase, beta subunit: A4U64_12970; nitrate reductase gamma subunit: A4U64_12960.
2. Nitrite => Ammonia. Ammonia + 3 NAD+ + 2 H2O <=> Nitrite + 3 NADH + 3 H+ (R00787, EC 1.7.1.15, 1.7.1.4). Catalysed by nitrite reductase (NADH) large subunit: A4U64_07725; nitrite reductase (NADH) small subunit: A4U64_07730; nitrite reductase [NAD(P)H] small subunit: A4U64_11110; nitrite reductase [NAD(P)H] large subunit: A4U64_11105.

Further reactions:
* Nitrite => Ammonia. Ammonia + 3 NADP+ + 2 H2O <=> Nitrite + 3 NADPH + 3 H+ (R00789, EC 1.7.1.4). Catalysed by nitrite reductase [NAD(P)H] small subunit: A4U64_11110; nitrite reductase [NAD(P)H] large subunit: A4U64_11105.
* Ammonia => L-Glutamine. ATP + L-Glutamate + Ammonia <=> ADP + Orthophosphate + L-Glutamine (R00253, EC 6.3.1.2). Catalysed by glutamine synthetase: A4U64_02635, A4U64_09030, A4U64_09085, A4U64_13715, A4U64_15370.
* L-Glutamate <=> Ammonia. L-Glutamate + NAD+ + H2O <=> 2-Oxoglutarate + Ammonia + NADH + H+ (R00243, EC 1.4.1.2). Catalysed by glutamate dehydrogenase: A4U64_13915.
* L-Glutamate <=> Ammonia. L-Glutamate + NADP+ + H2O <=> 2-Oxoglutarate + Ammonia + NADPH + H+ (R00248, EC 1.4.1.13, 1.4.1.4). Catalysed by glutamate dehydrogenase (NADP+): A4U64_14055; glutamate synthase (NADPH) large chain: A4U64_09945, A4U64_24255; glutamate synthase (NADPH) small chain: gltD (A4U64_09950), gltD (A4U64_24250).
* L-Glutamine => L-Glutamate. 2 L-Glutamate + NADP+ <=> L-Glutamine + 2-Oxoglutarate + NADPH + H+ (R00114, EC 1.4.1.13). Catalysed by glutamate synthase (NADPH) large chain: A4U64_09945, A4U64_24255; glutamate synthase (NADPH) small chain: gltD.
* CO2 => HCO3-. HCO3- + H+ <=> CO2 + H2O (R10092, EC 4.2.1.1). Catalysed by carbonic anhydrase: A4U64_21210.
* 2-Nitropropane => Nitrite. Ethylnitronate + Oxygen + Reduced FMN <=> Acetaldehyde + Nitrite + FMN + H2O (R00025, EC 1.13.12.16). Catalysed by nitronate monooxygenase: A4U64_08565, A4U64_23700.
* Formamide => Ammonia + Formate. Formamide + H2O <=> Formate + Ammonia (R00524, EC 3.5.1.49). Catalysed by formamidase: A4U64_22005.
* Nitrile => Ammonia. Nitrile + 2 H2O <=> Carboxylate + Ammonia (R00540, EC 3.5.5.1). Catalysed by nitrilase: A4U64_19900.

Other genes on the map:
* A4U64_07720: MFS transporter [K02575]
* A4U64_12980: MFS transporter [K02575]

Modules complete in this genome:
* Dissimilatory nitrate reduction, nitrate => ammonia (M00530)
